A KEGG organism pathway
Organism: Streptomyces sp. CMC78 (Prokaryotes > Bacteria > Actinomycetota > Streptomyces)
Genes are placed on KEGG's reference pathway by orthology. The organism may not use every step.
Only part of this genome's gene assignments is listed here.

[Reactions]
- Selenate => Adenylyl selenate. ATP + Selenate <=> Diphosphate + Adenylyl selenate (R04929, EC 2.7.7.4). Catalysed by sulfate adenylyltransferase subunit 2: cysD (SCMC78_11680).
- Selenohomocysteine => L-Selenomethionine. Selenohomocysteine + 5-Methyltetrahydropteroyltri-L-glutamate <=> L-Selenomethionine + Tetrahydropteroyltri-L-glutamate (R09365, EC 2.1.1.13, 2.1.1.14). Catalysed by 5-methyltetrahydrofolate--homocysteine methyltransferase: metH_1 (SCMC78_30160), metH_2 (SCMC78_61460); 5-methyltetrahydropteroyltriglutamate--homocysteine methyltransferase: metE (SCMC78_09330).
- Selenite => Hydrogen selenide. Hydrogen selenide + 3 NADP+ + 3 H2O <=> Selenite + 3 NADPH + 5 H+ (R03596, EC 1.8.1.9). Catalysed by thioredoxin reductase (NADPH): trxB_1 (SCMC78_36240), trxB_2 (SCMC78_66600).
- Methylselenic acid => Methaneselenol. 2 NADPH + 2 H+ + Methylselenic acid <=> 2 NADP+ + 2 H2O + Methaneselenol (R09372, EC 1.8.1.9). Catalysed by thioredoxin reductase (NADPH): trxB_1, trxB_2.

Name of this pathway: Selenocompound metabolism - Streptomyces sp. CMC78
KEGG pathway stcm00450
Class: Metabolism > Metabolism of other amino acids
